One subsystem of Gut microbiome atlas model msp_0923, a genome-scale metabolic model of Veillonella seminalis (metagenomic species pangenome msp_0923): 5 reactions.
The model file names no subsystems; reactions are grouped by the subsystem or pathway that their identifiers have in BiGG, VMH, KEGG or MetaCyc, so a group may be only a fragment of its pathway.

- H+ + D-Mannose + Protein N-pros-phosphohistidine → D-mannose-6-phosphate + Protein histidine in the cytosol. Protein-N(pai)-phosphohistidine:sugar N(pai)-phosphotransferase (EC 2.7.1.69), no gene assigned.
- H+ + D-Fructose + Protein N-pros-phosphohistidine → D-fructose-1-phosphate + Protein histidine in the cytosol. Protein-N(pai)-phosphohistidine:sugar N(pai)-phosphotransferase (EC 2.7.1.69), no gene assigned.
- ATP + D-fructose-1-phosphate → ADP + D-fructose-1,6-bisphosphate in the cytosol. ATP:D-fructose-1-phosphate 6-phosphotransferase (EC 2.7.1.56), no gene assigned.
- D-fructose-1-phosphate → Glycerone-phosphate + D-Glyceraldehyde in the cytosol. D-Fructose 1-phosphate D-glyceraldehyde-3-phosphate-lyase (EC 4.1.2.13), no gene assigned.
- NAD + L-Fucose ⇌ NADH + H+ + L-Fucono-1,5-lactone in the cytosol. L-fucose:NAD+ 1-oxidoreductase (EC 1.1.1.122), no gene assigned.

Subsystem: Fructose and mannose metabolism